Path2Models BMID000000141757: Bisphenol degradation
Organism: Lactobacillus salivarius (strain UCC118)
5 reactions and 9 genes.
The model assigns no subsystems; reactions are grouped by the KEGG pathway of their KEGG reaction, so a group may be only a fragment of its pathway. Arrows are two-way because the pipeline did not curate directions.

1. R09102, EC 1.14.-.-
   Bis(4-hydroxyphenyl)methane <-> Bis(4-hydroxyphenyl)methanol  (intracellular)
   Genes: LSL_1505
   KEGG R09102

2. R09104, EC 1.14.-.-
   4,4'-Dihydroxybenzophenone <-> 4-Hydroxyphenyl-4-hydroxybenzoate  (intracellular)
   Genes: LSL_1505
   KEGG R09104

3. R06883, EC 1.14.-.-
   H2O + 1,2-bis(4-hydroxyphenyl)propan-2-ol + NAD(+) <-> H(+) + NADH(2-) + bisphenol A + dioxygen  (intracellular)
   Genes: LSL_1505
   KEGG R06883

4. R06888, EC 1.14.-.-
   H2O + 2,3-Bis(4-hydroxyphenyl)-1,2-propanediol + NAD(+) <-> H(+) + NADH(2-) + 2,2-bis(4-hydroxyphenyl)-1-propanol + dioxygen  (intracellular)
   Genes: LSL_1505
   KEGG R06888

5. R06891, EC 1.1.1.-
   H(+) + NADH(2-) + 4'-hydroxyacetophenone <-> 4-(1-hydroxyethyl)phenol + NAD(+)  (intracellular)
   Genes: LSL_0044 or LSL_0710 or LSL_0712 or LSL_1172 or LSL_1530 or LSL_1531 or LSL_1600 or LSL_1746
   KEGG R06891